One subsystem of Model Exported from COBRA Toolbox (mfondi/CDKL5_recombinant_production), a genome-scale metabolic model of an organism or community that the file does not name: 16 reactions and 14 genes.
The model file names no subsystems; reactions are grouped by the subsystem or pathway that their identifiers have in BiGG, VMH, KEGG or MetaCyc, so a group may be only a fragment of its pathway.

- NADP + L-Aspartate => NADPH + 2 H+ + Iminoaspartate in the cytosol. L-aspartate:NADP+ oxidoreductase (deaminating) (EC 1.4.1.21), encoded by COBRAProtein349.
- 2 H2O + Phosphate + H+ + Quinolinate <=> Glycerone-phosphate + Iminoaspartate in the cytosol. quinolinate synthase (EC 2.5.1.72), encoded by COBRAProtein197.
- NAD + L-Aspartate => NADH + 2 H+ + Iminoaspartate in the cytosol. L-aspartate:NAD+ oxidoreductase (deaminating) (EC 1.4.1.21), encoded by COBRAProtein349.
- O2 + L-Aspartate => H2O2 + H+ + Iminoaspartate in the cytosol. L-aspartate oxidase (EC 1.4.3.16), encoded by COBRAProtein322.
- ATP + NAD <=> NADP + ADP in the cytosol. ATP:NAD+ 2'-phosphotransferase (EC 2.7.1.23), encoded by COBRAProtein265.
- NAD + NADPH <=> NADH + NADP in the cytosol. NADPH:NAD+ oxidoreductase (B-specific) (EC 1.6.1.1), encoded by COBRAProtein705.
- H2O + NAD <=> AMP + Nicotinamide ribonucleotide in the cytosol. NAD+ phosphohydrolase (EC 3.6.1.22, 3.6.1.9), encoded by COBRAProtein666 or COBRAProtein708.
- H2O + Nicotinamide ribonucleotide => Phosphate + H+ + N-Ribosylnicotinamide in the cytosol. Nicotinamide ribonucleotide phosphohydrolase (EC 3.1.3.5), encoded by COBRAProtein50 or COBRAProtein51.
- Phosphate + N-Ribosylnicotinamide <=> Nicotinamide + Ribose 1-phosphate in the cytosol. N-Ribosylnicotinamide:orthophosphate ribosyltransferase (EC 2.4.2.1), encoded by COBRAProtein70.
- Phosphate + Nicotinate D-ribonucleoside <=> Niacin + Ribose 1-phosphate in the cytosol. Nicotinate D-ribonucleoside:orthophosphate ribosyltransferase (EC 2.4.2.1), encoded by COBRAProtein70.
- ATP + Nicotinamide ribonucleotide <=> NAD + PPi in the cytosol. ATP:nicotinamide-nucleotide adenylyltransferase (EC 2.7.7.1, 2.7.7.18), encoded by COBRAProtein397.
- ATP + Nicotinate ribonucleotide => PPi + Deamido-NAD in the cytosol. ATP:nicotinamide-nucleotide adenylyltransferase (EC 2.7.7.18), encoded by COBRAProtein397.
- ATP + NH3 + Deamido-NAD => NAD + PPi + AMP in the cytosol. Deamino-NAD+:ammonia ligase (AMP-forming) (EC 6.3.1.5, 6.3.5.1), encoded by COBRAProtein559.
- H2O + Deamido-NAD <=> AMP + Nicotinate ribonucleotide in the cytosol. Deamino-NAD+ nucleotidohydrolase (EC 3.6.1.22, 3.6.1.9), encoded by COBRAProtein672.
- CO2 + PPi + Nicotinate ribonucleotide <=> 2 H+ + PRPP + Quinolinate in the cytosol. Nicotinate-nucleotide:pyrophosphate phosphoribosyltransferase (EC 2.4.2.19), encoded by COBRAProtein545.
- H2O + Nicotinate ribonucleotide <=> Phosphate + H+ + Nicotinate D-ribonucleoside in the cytosol. Nicotinate D-ribonucleotide phosphohydrolase (EC 3.1.3.5), encoded by COBRAProtein50 or COBRAProtein51.

Genes: COBRAProtein197, COBRAProtein70, COBRAProtein349, COBRAProtein397, COBRAProtein545, COBRAProtein559, COBRAProtein322, COBRAProtein265, COBRAProtein50, COBRAProtein51, COBRAProtein705, COBRAProtein666, COBRAProtein708, COBRAProtein672

Subsystem: Nicotinate and nicotinamide metabolism